Organism: Desulfovibrio piger ATCC 29098
Category: Metabolite Pathway / Metabolic
Propagated by homology from SMP0002122

Description
The degradation of cysteine starts with L-cysteine reacting with l-cysteine desulfhydrase resulting in the release of a hydrogen sulfide, a hydrogen ion and a a 2-aminoprop-2-enoate. The latter compound in turn reacts spontaneously to form a 2-iminopropanoate. This compound in turn reacts spontaneously with water and a hydrogen ion resulting in the release of ammonium and pyruvate.

Pathway: L-Cysteine Degradation (SMP0502310)